Fatty Acid Oxidation (Decanoate) (SMP0515081)

Organism: Escherichia coli IHE3034
Category: Metabolite Pathway / Metabolic
Propagated by homology from SMP0001034

Description
Fatty acid oxidation is also known as beta-oxidation. Fatty acids are an important energy source because they are anhydrous and can be reduced. Fatty acids are good sources of energy as they yield more energy than carbohydrates. The fatty acid oxidation pathway degrades fatty acids into acetyl-CoA under anaerobic and aerobic conditions. Enzymes of this pathway can process short and long chain fatty acids. The first step in the pathway is the conversion of acyl-CoA to enoyl-CoA. The pathway continues in a cycle, each turn removing two carbon atoms from the input acyl-CoA to produce acetyl-CoA. Each turn also produces NADH.

References
PMID 9748275, PMID 9097039, PMID 9278503, PMID 9205837, PMID 16738553, PMID 2191949, PMID 2204034, PMID 1699931, PMID 19165319